Transport [erm, gm] in Saccharomyces cerevisiae S288C
Subsystem of The Consensus Genome-Scale Metabolic Model of Yeast (hongzhonglu/digital_cell_course), a genome-scale metabolic model of Saccharomyces cerevisiae S288C. It holds 24 reactions.

1. diglyceride (1-16:0, 2-16:1) transport, ER membrane-Golgi membrane (r_3789)
   diglyceride (1-16:0, 2-16:1) [endoplasmic reticulum membrane] ⇌ diglyceride (1-16:0, 2-16:1) [Golgi membrane]

2. diglyceride (1-16:1, 2-16:1) transport, ER membrane-Golgi membrane (r_3790)
   diglyceride (1-16:1, 2-16:1) [endoplasmic reticulum membrane] ⇌ diglyceride (1-16:1, 2-16:1) [Golgi membrane]

3. diglyceride (1-18:0, 2-16:1) transport, ER membrane-Golgi membrane (r_3791)
   diglyceride (1-18:0, 2-16:1) [endoplasmic reticulum membrane] ⇌ diglyceride (1-18:0, 2-16:1) [Golgi membrane]

4. diglyceride (1-18:1, 2-16:1) transport, ER membrane-Golgi membrane (r_3792)
   diglyceride (1-18:1, 2-16:1) [endoplasmic reticulum membrane] ⇌ diglyceride (1-18:1, 2-16:1) [Golgi membrane]

5. diglyceride (1-16:0, 2-18:1) transport, ER membrane-Golgi membrane (r_3793)
   diglyceride (1-16:0, 2-18:1) [endoplasmic reticulum membrane] ⇌ diglyceride (1-16:0, 2-18:1) [Golgi membrane]

6. diglyceride (1-16:1, 2-18:1) transport, ER membrane-Golgi membrane (r_3794)
   diglyceride (1-16:1, 2-18:1) [endoplasmic reticulum membrane] ⇌ diglyceride (1-16:1, 2-18:1) [Golgi membrane]

7. diglyceride (1-18:0, 2-18:1) transport, ER membrane-Golgi membrane (r_3795)
   diglyceride (1-18:0, 2-18:1) [endoplasmic reticulum membrane] ⇌ diglyceride (1-18:0, 2-18:1) [Golgi membrane]

8. diglyceride (1-18:1, 2-18:1) transport, ER membrane-Golgi membrane (r_3796)
   diglyceride (1-18:1, 2-18:1) [endoplasmic reticulum membrane] ⇌ diglyceride (1-18:1, 2-18:1) [Golgi membrane]

9. phosphatidate (1-16:0, 2-16:1) transport, ER membrane-Golgi membrane (r_3797)
   phosphatidate (1-16:0, 2-16:1) [endoplasmic reticulum membrane] ⇌ phosphatidate (1-16:0, 2-16:1) [Golgi membrane]

10. phosphatidate (1-16:1, 2-16:1) transport, ER membrane-Golgi membrane (r_3798)
   phosphatidate (1-16:1, 2-16:1) [endoplasmic reticulum membrane] ⇌ phosphatidate (1-16:1, 2-16:1) [Golgi membrane]

11. phosphatidate (1-18:0, 2-16:1) transport, ER membrane-Golgi membrane (r_3799)
   phosphatidate (1-18:0, 2-16:1) [endoplasmic reticulum membrane] ⇌ phosphatidate (1-18:0, 2-16:1) [Golgi membrane]

12. phosphatidate (1-18:1, 2-16:1) transport, ER membrane-Golgi membrane (r_3800)
   phosphatidate (1-18:1, 2-16:1) [endoplasmic reticulum membrane] ⇌ phosphatidate (1-18:1, 2-16:1) [Golgi membrane]

13. phosphatidate (1-16:0, 2-18:1) transport, ER membrane-Golgi membrane (r_3801)
   phosphatidate (1-16:0, 2-18:1) [endoplasmic reticulum membrane] ⇌ phosphatidate (1-16:0, 2-18:1) [Golgi membrane]

14. phosphatidate (1-16:1, 2-18:1) transport, ER membrane-Golgi membrane (r_3802)
   phosphatidate (1-16:1, 2-18:1) [endoplasmic reticulum membrane] ⇌ phosphatidate (1-16:1, 2-18:1) [Golgi membrane]

15. phosphatidate (1-18:0, 2-18:1) transport, ER membrane-Golgi membrane (r_3803)
   phosphatidate (1-18:0, 2-18:1) [endoplasmic reticulum membrane] ⇌ phosphatidate (1-18:0, 2-18:1) [Golgi membrane]

16. phosphatidate (1-18:1, 2-18:1) transport, ER membrane-Golgi membrane (r_3804)
   phosphatidate (1-18:1, 2-18:1) [endoplasmic reticulum membrane] ⇌ phosphatidate (1-18:1, 2-18:1) [Golgi membrane]

17. 1-phosphatidyl-1D-myo-inositol (1-16:0, 2-16:1) transport, ER membrane-Golgi membrane (r_3805)
   1-phosphatidyl-1D-myo-inositol (1-16:0, 2-16:1) [endoplasmic reticulum membrane] ⇌ 1-phosphatidyl-1D-myo-inositol (1-16:0, 2-16:1) [Golgi membrane]

18. 1-phosphatidyl-1D-myo-inositol (1-16:1, 2-16:1) transport, ER membrane-Golgi membrane (r_3806)
   1-phosphatidyl-1D-myo-inositol (1-16:1, 2-16:1) [endoplasmic reticulum membrane] ⇌ 1-phosphatidyl-1D-myo-inositol (1-16:1, 2-16:1) [Golgi membrane]

19. 1-phosphatidyl-1D-myo-inositol (1-18:0, 2-16:1) transport, ER membrane-Golgi membrane (r_3807)
   1-phosphatidyl-1D-myo-inositol (1-18:0, 2-16:1) [endoplasmic reticulum membrane] ⇌ 1-phosphatidyl-1D-myo-inositol (1-18:0, 2-16:1) [Golgi membrane]

20. 1-phosphatidyl-1D-myo-inositol (1-18:1, 2-16:1) transport, ER membrane-Golgi membrane (r_3808)
   1-phosphatidyl-1D-myo-inositol (1-18:1, 2-16:1) [endoplasmic reticulum membrane] ⇌ 1-phosphatidyl-1D-myo-inositol (1-18:1, 2-16:1) [Golgi membrane]

21. 1-phosphatidyl-1D-myo-inositol (1-16:0, 2-18:1) transport, ER membrane-Golgi membrane (r_3809)
   1-phosphatidyl-1D-myo-inositol (1-16:0, 2-18:1) [endoplasmic reticulum membrane] ⇌ 1-phosphatidyl-1D-myo-inositol (1-16:0, 2-18:1) [Golgi membrane]

22. 1-phosphatidyl-1D-myo-inositol (1-16:1, 2-18:1) transport, ER membrane-Golgi membrane (r_3810)
   1-phosphatidyl-1D-myo-inositol (1-16:1, 2-18:1) [endoplasmic reticulum membrane] ⇌ 1-phosphatidyl-1D-myo-inositol (1-16:1, 2-18:1) [Golgi membrane]

23. 1-phosphatidyl-1D-myo-inositol (1-18:0, 2-18:1) transport, ER membrane-Golgi membrane (r_3811)
   1-phosphatidyl-1D-myo-inositol (1-18:0, 2-18:1) [endoplasmic reticulum membrane] ⇌ 1-phosphatidyl-1D-myo-inositol (1-18:0, 2-18:1) [Golgi membrane]

24. 1-phosphatidyl-1D-myo-inositol (1-18:1, 2-18:1) transport, ER membrane-Golgi membrane (r_3812)
   1-phosphatidyl-1D-myo-inositol (1-18:1, 2-18:1) [endoplasmic reticulum membrane] ⇌ 1-phosphatidyl-1D-myo-inositol (1-18:1, 2-18:1) [Golgi membrane]